One subsystem of Path2Models BMID000000141175, a genome-scale metabolic model of Listeria seeligeri serovar 1/2b (strain ATCC 35967 / DSM 20751 / CIP 100100 / SLCC 3954): 9 reactions and 9 genes.
The model assigns no subsystems; reactions are grouped by the KEGG pathway of their KEGG reaction, so a group may be only a fragment of its pathway. Arrows are two-way because the pipeline did not curate directions.

- Thiamin triphosphate + ADP <=> ATP + Thiamine diphosphate in the intracellular. ATP:thiamine-diphosphate phosphotransferase (EC 2.7.4.15, 2.7.6.2), encoded by LSE_RS09065 [lse_1797].
- H(+) + AMP + Thiamine diphosphate <=> ATP + Thiamine in the intracellular. ATP:thiamine diphosphotransferase (EC 2.7.6.2), encoded by LSE_RS09065 [lse_1797].
- Thiamin triphosphate + H2O <=> H(+) + Thiamine diphosphate + phosphate in the intracellular. Thiamin-triphosphate phosphohydrolase (EC 3.6.1.28), encoded by LSE_RS09065 [lse_1797].
- L-cysteine zwitterion + [Enzyme]-cysteine <=> L-alanine zwitterion + [Enzyme]-S-sulfanylcysteine in the intracellular. L-cysteine:[ThiI] sulfurtransferase (EC 2.8.1.7), encoded by LSE_RS07100 [lse_1428] or LSE_RS07500 [lse_1509] or LSE_RS10085 [lse_2004] or LSE_RS11760 [lse_2313].
- [Enzyme]-S-sulfanylcysteine + C15813 <=> C15814 in the intracellular. R07461, encoded by thiI [lse_1508].
- H(+) + pyruvate + D-glyceraldehyde 3-phosphate <=> CO(2) + 1-deoxy-D-xylulose 5-phosphate(2-) in the intracellular. 1-Deoxy-D-xylulose-5-phosphate pyruvate-lyase (carboxylating) (EC 2.2.1.7), encoded by dxs [lse_1281] or MetaCyc_GI10_1304_MONOMER.
- 2-(2-carboxy-4-methylthiazol-5-yl)ethyl phosphate <=> (R,Z)- 2-(2-carboxy-4-methylthiazol-5(2H)-ylidene)ethyl phosphate in the intracellular. 2-(2-carboxy-4-methylthiazol-5-yl)ethyl phosphate isomerase (EC 5.3.99.10), no gene assigned.
- 2-Methyl-4-amino-5-hydroxymethylpyrimidine diphosphate + ADP <=> ATP + 4-amino-2-methyl-5-phosphonatomethylpyrimidine(2-) in the intracellular. ATP:4-amino-2-methyl-5-phosphomethylpyrimidine phosphotransferase (EC 2.7.4.7), encoded by MetaCyc_GI10_593_MONOMER.
- H(+) + ADP + 4-amino-2-methyl-5-phosphonatomethylpyrimidine(2-) <=> ATP + 4-amino-5-hydroxymethyl-2-methylpyrimidine in the intracellular. ATP:4-amino-5-hydroxymethyl-2-methylpyrimidine 5-phosphotransferase (EC 2.7.1.49), encoded by MetaCyc_GI10_593_MONOMER.

Subsystem: Thiamine metabolism